De Novo Triacylglycerol Biosynthesis TG(14:1(9Z)/18:3(6Z,9Z,12Z)/22:5(4Z,7Z,10Z,13Z,16Z)) (SMP0064548, PW065558)

Organism: Mus musculus
Category: Metabolic
Propagated by homology from PW021847

Summary:
A triglyceride (TG, triacylglycerol, TAG, or triacylglyceride) is an ester derived from glycerol and three fatty acids. Triglycerides are the main constituents of body fat in humans and other animals, as well as vegetable fat. They are also present in the blood to enable the bidirectional transference of adipose fat and blood glucose from the liver, and are a major component of human skin oils (Wikipedia). De novo biosynthesis of triglycerides is also known as the phosphatidic acid pathway, and it is mainly associated with the liver and adipose tissue. All membrane-localized enzymes are coloured dark green in the image. First, dihydroxyacetone phosphate (or glycerone phosphate) from glycolysis is used by the cytosolic enzyme glycerol-3-phosphate dehydrogenase [NAD(+)] to synthesize sn-glycerol 3-phosphate. Second, the mitochondrial outer membrane enzyme glycerol-3-phosphate acyltransferase esterifies an acyl-group to the sn-1 position of sn-glycerol 3-phosphate to form 1-acyl-sn-glycerol 3-phosphate (lysophosphatidic acid or LPA). The next three steps are localized to the endoplasmic reticulum membrane. The enzyme 1-acyl-sn-glycerol-3-phosphate acyltransferase converts LPA into phosphatidic acid (1,2-diacyl-sn-glycerol 3-phosphate) by esterifying an acyl-group to the sn-2 position of the glycerol backbone. Next, magnesium-dependent phosphatidate phosphatase catalyzes the conversion of phosphatidic acid into diacylglycerol. Last, the enzyme diacylglycerol O-acyltransferase synthesizes triacylglycerol from diacylglycerol and a fatty acyl-CoA.

Proteins:
Diacylglycerol O-acyltransferase 1 (Dgat1, Q9Z2A7); Glycerol-3-phosphate acyltransferase 1, mitochondrial (Gpam, Q61586); Phosphatidate phosphatase LPIN1 (Lpin1, Q91ZP3); 1-acyl-sn-glycerol-3-phosphate acyltransferase beta (Agpat2, Q8K3K7); Glycerol-3-phosphate dehydrogenase [NAD(+)], cytoplasmic (Gpd1, P13707)

Metabolites:
Coenzyme A; DG(14:1(9Z)/18:3(6Z,9Z,12Z)/0:0); Dihydroxyacetone phosphate; Glycerol 3-phosphate; Hydrogen Ion; LPA(14:1(9Z)/0:0); Myristoleoyl-CoA; NAD; NADH; Osbondoyl-CoA; PA(14:1(9Z)/18:3(6Z,9Z,12Z)); Phosphate; TG(14:1(9Z)/18:3(6Z,9Z,12Z)/22:5(4Z,7Z,10Z,13Z,16Z)); Water; gamma-Linolenoyl-CoA

Steps:
1. NADH + Dihydroxyacetone phosphate + Hydrogen Ion => NAD + Glycerol 3-phosphate; enzyme: Glycerol-3-phosphate dehydrogenase [NAD(+)], cytoplasmic (Gpd1)
2. Myristoleoyl-CoA + Glycerol 3-phosphate => Coenzyme A + LPA(14:1(9Z)/0:0); enzyme: Glycerol-3-phosphate acyltransferase 1, mitochondrial (Gpam)
3. Transport: LPA(14:1(9Z)/0:0) [Mitochondrial Outer Membrane] => LPA(14:1(9Z)/0:0) [Endoplasmic Reticulum Membrane]
4. gamma-Linolenoyl-CoA + LPA(14:1(9Z)/0:0) => Coenzyme A + PA(14:1(9Z)/18:3(6Z,9Z,12Z)); enzyme: 1-acyl-sn-glycerol-3-phosphate acyltransferase beta (Agpat2)
5. Water + PA(14:1(9Z)/18:3(6Z,9Z,12Z)) => DG(14:1(9Z)/18:3(6Z,9Z,12Z)/0:0) + Phosphate; enzyme: Phosphatidate phosphatase LPIN1 (Lpin1)
6. Osbondoyl-CoA + DG(14:1(9Z)/18:3(6Z,9Z,12Z)/0:0) => Coenzyme A + TG(14:1(9Z)/18:3(6Z,9Z,12Z)/22:5(4Z,7Z,10Z,13Z,16Z)); enzyme: Diacylglycerol O-acyltransferase 1 (Dgat1)

Linked pathways:
Glycolysis via Dihydroxyacetone phosphate

References:
PMID 8944226